One subsystem of blankName (saracardoso/Metabolic_Models), a genome-scale metabolic model of Homo sapiens: 29 reactions and 25 genes.

1. MAR08379, EC 2.4.1.198
   PI pool + UDP-N-acetylglucosamine -> H+ + N-acetyl-D-glucosaminylphosphatidylinositol + UDP  (cytosol)
   Genes: (PIGQ and PIGH and PIGC and PIGA) or HERC3 or PYURF or PIGP or PIGY

2. MAR08380, EC 3.5.1.89
   H2O + N-acetyl-D-glucosaminylphosphatidylinositol -> 6-(alpha-D-glucosaminyl)-1-phosphatidyl-1D-myo-inositol + acetate  (cytosol)
   Genes: PIGL

3. MAR08381, EC 2.3.-.-
   6-(alpha-D-glucosaminyl)-1-phosphatidyl-1D-myo-inositol + palmitoyl-CoA -> CoA + glucosaminyl-acylphosphatidylinositol  (cytosol)
   Genes: PIGW

4. MAR07185, EC 2.4.1.198
   PI pool + UDP-N-acetylglucosamine -> H+ + N-acetyl-D-glucosaminylphosphatidylinositol + UDP  (endoplasmic reticulum)
   Genes: (PIGQ and PIGH and PIGC and PIGA) or HERC3 or PYURF or PIGP or PIGY

5. MAR07186, EC 3.5.1.89
   H2O + N-acetyl-D-glucosaminylphosphatidylinositol -> 6-(alpha-D-glucosaminyl)-1-phosphatidyl-1D-myo-inositol + acetate  (endoplasmic reticulum)
   Genes: PIGL

6. MAR07187, EC 2.3.-.-
   6-(alpha-D-glucosaminyl)-1-phosphatidyl-1D-myo-inositol + palmitoyl-CoA -> CoA + glucosaminyl-acylphosphatidylinositol  (endoplasmic reticulum)
   Genes: PIGW

7. MAR08383, EC 2.4.1.-
   dolichyl-phosphate-D-mannose + glucosaminyl-acylphosphatidylinositol -> dolichyl-phosphate + H+ + mgacpail heparan sulfate  (endoplasmic reticulum)
   Genes: PIGM and PIGX

8. MAR08384, EC 2.4.1.-
   dolichyl-phosphate-D-mannose + mgacpail heparan sulfate -> dolichyl-phosphate + H+ + m2gacpail heparan sulfate  (endoplasmic reticulum)
   Genes: PIGV

9. MAR08385, EC 2.4.1.-
   dolichyl-phosphate-D-mannose + m2gacpail heparan sulfate -> dolichyl-phosphate + H+ + m3gacpail heparan sulfate  (endoplasmic reticulum)
   Genes: PIGB

10. MAR08393
   m3gacpail heparan sulfate + PE-LD pool -> 1,2-diacylglycerol-LD-PE pool + em3gacpail heparan sulfate  (endoplasmic reticulum)
   Genes: PIGF or PIGO or PIGG

11. MAR08395
   em3gacpail heparan sulfate + PE-LD pool -> 1,2-diacylglycerol-LD-PE pool + emem2gacpail heparan sulfate  (endoplasmic reticulum)
   Genes: PIGF or PIGG

12. MAR08399, EC 2.7.-.-
   emem2gacpail heparan sulfate + PE-LD pool -> 1,2-diacylglycerol-LD-PE pool + gpi heparan sulfate  (endoplasmic reticulum)
   Genes: PIGN

13. MAR08404
   glycophosphatidylinositol-(GPI)-anchored-protein-precursor + gpi heparan sulfate -> gpi_prot heparan sulfate + gpi_sig  (endoplasmic reticulum)
   Genes: PIGS and PIGU and PIGT and PIGK and GPAA1

14. MAR08405, EC 3.1.-.-
   gpi_prot heparan sulfate + H2O -> dgpi_prot heparan sulfate + H+ + palmitate  (endoplasmic reticulum)
   Genes: PGAP1

15. MAR08397, EC 2.7.-.-
   em3gacpail heparan sulfate + PE-LD pool -> 1,2-diacylglycerol-LD-PE pool + em2emgacpail heparan sulfate  (endoplasmic reticulum)
   Genes: PIGN Closed in the default model.

16. MAR08390, EC 2.4.1.-
   dolichyl-phosphate-D-mannose + em2emgacpail heparan sulfate -> dolichyl-phosphate + H+ + mem2emgacpail heparan sulfate  (endoplasmic reticulum)
   Genes: PIGZ Closed in the default model.

17. MAR08407
   glycophosphatidylinositol-(GPI)-anchored-protein-precursor + mem2emgacpail heparan sulfate -> gpi_sig + mem2emgacpail_prot heparan sulfate  (endoplasmic reticulum)
   Genes: PIGS and PIGU and PIGT and PIGK and GPAA1

18. MAR08398
   em2emgacpail heparan sulfate + PE-LD pool -> 1,2-diacylglycerol-LD-PE pool + gpi heparan sulfate  (endoplasmic reticulum)
   Genes: PIGF or PIGG

19. MAR08402
   em2emgacpail heparan sulfate + glycophosphatidylinositol-(GPI)-anchored-protein-precursor -> em2emgacpail_prot heparan sulfate + gpi_sig  (endoplasmic reticulum)
   Genes: PIGS and PIGU and PIGT and PIGK and GPAA1

20. MAR08403, EC 3.1.-.-
   em2emgacpail_prot heparan sulfate + H2O -> dem2emgacpail_prot heparan sulfate + H+ + palmitate  (endoplasmic reticulum)
   Genes: PGAP1

21. MAR08394, EC 2.7.-.-
   m3gacpail heparan sulfate + PE-LD pool -> 1,2-diacylglycerol-LD-PE pool + m2emgacpail heparan sulfate  (endoplasmic reticulum)
   Genes: PIGN

22. MAR08389, EC 2.4.1.-
   dolichyl-phosphate-D-mannose + m2emgacpail heparan sulfate -> dolichyl-phosphate + H+ + m3emgacpail heparan sulfate  (endoplasmic reticulum)
   Genes: PIGZ

23. MAR08401
   m3emgacpail heparan sulfate + PE-LD pool -> 1,2-diacylglycerol-LD-PE pool + mem2emgacpail heparan sulfate  (endoplasmic reticulum)
   Genes: PIGF or PIGO or PIGG

24. MAR08396
   m2emgacpail heparan sulfate + PE-LD pool -> 1,2-diacylglycerol-LD-PE pool + em2emgacpail heparan sulfate  (endoplasmic reticulum)
   Genes: PIGF or PIGO or PIGG

25. MAR08406
   glycophosphatidylinositol-(GPI)-anchored-protein-precursor + m3gacpail heparan sulfate -> gpi_sig + m3gacpail_prot heparan sulfate  (endoplasmic reticulum)
   Genes: PIGS and PIGU and PIGT and PIGK and GPAA1

26. MAR08392, EC 2.7.-.-
   m2gacpail heparan sulfate + PE-LD pool -> 1,2-diacylglycerol-LD-PE pool + memgacpail heparan sulfate  (endoplasmic reticulum)
   Genes: PIGN Closed in the default model.

27. MAR08388, EC 2.4.1.-
   dolichyl-phosphate-D-mannose + memgacpail heparan sulfate -> dolichyl-phosphate + H+ + m2emgacpail heparan sulfate  (endoplasmic reticulum)
   Genes: PIGB

28. MAR08391, EC 2.7.-.-
   mgacpail heparan sulfate + PE-LD pool -> 1,2-diacylglycerol-LD-PE pool + emgacpail heparan sulfate  (endoplasmic reticulum)
   Genes: PIGN

29. MAR08387, EC 2.4.1.-
   dolichyl-phosphate-D-mannose + emgacpail heparan sulfate -> dolichyl-phosphate + H+ + memgacpail heparan sulfate  (endoplasmic reticulum)
   Genes: PIGV

Genes: PIGQ, PIGH, PIGC, PIGA, HERC3, PYURF, PIGP, PIGY, PIGL, PIGW, PIGM, PIGX, PIGV, PIGB, PIGZ, PIGN, PIGF, PIGO, PIGG, PIGS, PIGU, PIGT, PIGK, GPAA1, PGAP1

Subsystem: Glycosylphosphatidylinositol (GPI)-anchor biosynthesis